D-sorbitol degradation I in an organism or community that the file does not name
Subsystem of GCA_030296915.1 (dienerlab/2026_strain_course), a genome-scale metabolic model of an organism or community that the file does not name. It holds 5 reactions and 2 genes.

1. D-Glucitol:NAD+ 2-oxidoreductase (rxn00634_c0), EC 1.1.1.14
   NAD + Sorbitol ⇌ H+ + NADH + D-Fructose  (cytosol)
   Genes: AP028031_1_210

2. ATP:D-fructose 6-phosphotransferase (rxn00547_c0), EC 2.7.1.1, 2.7.1.2
   ATP + D-Fructose → H+ + ADP + D-fructose-6-phosphate  (cytosol)
   Genes: AP028031_1_239

3. ATP:D-fructose 6-phosphotransferase (rxn15081_c0), EC 2.7.1.1, 2.7.1.2
   ATP + D-Fructose → H+ + ADP + 6-O-phosphonato-beta-D-fructofuranose  (cytosol)
   Genes: AP028031_1_239

4. L-iditol:NAD+ 2-oxidoreductase (rxn04943_c0), EC 1.1.1.14
   NAD + L-Iditol ⇌ H+ + NADH + L-Sorbose  (cytosol)
   Genes: AP028031_1_210

5. ATP:D-fructose 6-phosphotransferase (rxn15435_c0), EC 2.7.1.1, 2.7.1.2
   ATP + FRUCTOSE → H+ + ADP + 6-O-phosphonato-beta-D-fructofuranose  (cytosol)
   Genes: AP028031_1_239